AGORA2 Klebsiella pneumoniae 500 1420: Bile acid metabolism
Organism: Klebsiella pneumoniae 500 1420
3 reactions and 4 genes.
Reactions are grouped by the subsystem they have in other AGORA2 strains.

1. Glycodeoxycholate hydrolysis by bile salt hydrolase (EC 3.5.1.24), periplasmatic (GDCABSHepp)
   Glycodeoxycholic Acid + H2O -> deoxycholic acid + Glycine + H+  (periplasm)

2. rxn03289 (HC01459OR)
   3alpha,7alpha,12alpha,24-Tetrahydroxy-5beta-cholestanoyl-CoA + NAD+ <-> 3alpha,7alpha,12alpha-trihydroxy-24-oxo-5beta-cholestan-26-oyl-CoA(4-) + H+ + NADH  (cytoplasm)
   Genes: J052_RS11040 or J052_RS07340 or WP_071526697.1 or J052_RS25565

3. Taurodeoxycholate hydrolysis by bile salt hydrolase (EC 3.5.1.24), periplasmatic (TDCABSHepp)
   H2O + Taurodeoxycholic acid -> deoxycholic acid + Taurine  (periplasm)

Genes: J052_RS11040, J052_RS07340, WP_071526697.1, J052_RS25565